One subsystem of 2024225.0 (lanl/friendlyNets), a genome-scale metabolic model of Prevotella sp. P5-108: 15 reactions and 14 genes.
The model file names no subsystems; reactions are grouped by the subsystem or pathway that their identifiers have in BiGG, VMH, KEGG or MetaCyc, so a group may be only a fragment of its pathway.

- H2O + NAD → AMP + 2 H+ + Nicotinamide ribonucleotide in the cytosol. NAD+ phosphohydrolase (EC 3.6.1.22, 3.6.1.9), encoded by WP_094466797.1.
- Nicotinamide ribonucleotide + H2O → N-Ribosylnicotinamide + Phosphate in the cytosol. Nicotinamide ribonucleotide phosphohydrolase (EC 3.1.3.5), encoded by WP_173849878.1 or WP_094466798.1 or WP_094466137.1 or WP_022311328.1.
- Phosphate + N-Ribosylnicotinamide ⇌ Nicotinamide + H+ + Ribose 1-phosphate in the cytosol. N-Ribosylnicotinamide:orthophosphate ribosyltransferase (EC 2.4.2.1), encoded by WP_094466764.1 or WP_022310284.1.
- Phosphate + Nicotinate D-ribonucleoside ⇌ Niacin + H+ + Ribose 1-phosphate in the cytosol. Nicotinate D-ribonucleoside:orthophosphate ribosyltransferase (EC 2.4.2.1), encoded by WP_094466764.1 or WP_022310284.1.
- PRPP + Niacin → PPi + Nicotinate ribonucleotide in the cytosol. Nicotinate D-ribonucleotide:diphosphate phosphoribosyltransferase (EC 2.4.2.11), no gene assigned.
- Nicotinate ribonucleotide + H2O → Nicotinate D-ribonucleoside + Phosphate in the cytosol. Nicotinate D-ribonucleotide phosphohydrolase (EC 3.1.3.5), encoded by WP_094466798.1 or WP_094466137.1 or WP_022311328.1 or WP_173849878.1.
- H2O + Nicotinate D-ribonucleoside → H+ + D-Ribose + Niacin in the cytosol. nicotinate D-ribonucleoside ribohydrolase, no gene assigned.
- H2O + Nicotinamide ribonucleotide ⇌ NH3 + Nicotinate ribonucleotide in the cytosol. Nicotinamide-D-ribonucleotide amidohydrolase (EC 3.5.1.42), encoded by WP_094467139.1.
- ATP + Nicotinate ribonucleotide ⇌ Deamido-NAD + PPi in the cytosol. ATP:nicotinamide-nucleotide adenylyltransferase (EC 2.7.7.1, 2.7.7.18), encoded by WP_094466323.1.
- ATP + NH3 + Deamido-NAD → NAD + PPi + AMP + 2 H+ in the cytosol. deamido-NAD+:ammonia ligase (AMP-forming) (EC 6.3.1.5, 6.3.5.1), encoded by WP_022310995.1.
- ATP + Nicotinamide ribonucleotide → NAD + PPi in the cytosol. ATP:nicotinamide-nucleotide adenylyltransferase (EC 2.7.7.1, 2.7.7.18), encoded by WP_094466323.1.
- ATP + NAD → NADP + ADP + H+ in the cytosol. ATP:NAD+ 2'-phosphotransferase (EC 2.7.1.23), encoded by WP_094466042.1.
- O2 + L-Aspartate → H2O2 + H+ + Iminoaspartate in the cytosol. L-aspartate:oxygen oxidoreductase (EC 1.4.3.16), encoded by WP_022310312.1.
- Iminoaspartate + Glycerone-phosphate → Quinolinate + 2 H2O + Phosphate in the cytosol. glycerone phosphate:iminosuccinate alkyltransferase (cyclizing) (EC 2.5.1.72), encoded by WP_094420919.1.
- H+ + PRPP + Quinolinate → CO2 + PPi + Nicotinate ribonucleotide in the cytosol. Nicotinate-nucleotide:pyrophosphate phosphoribosyltransferase (carboxylating) (EC 2.4.2.19), encoded by WP_022311465.1.

Subsystem: Nicotinate and nicotinamide metabolism